AGORA2 Klebsiella pneumoniae subsp pneumoniae ST258 K26BO: Miscellaneous
Organism: Klebsiella pneumoniae subsp pneumoniae ST258 K26BO
18 reactions and 38 genes.
Reactions are grouped by the subsystem they have in other AGORA2 strains.

1. ADP:alpha-D-aldose-1-phosphate adenylyltransferase
   ADP + beta-L-Aldose 1-phosphate ⇌ ADP-aldose + phosphate  (cytoplasm)
   Genes: WP_002915159.1

2. Amide hydrolase
   Amide + H2O ⇌ R total + Ammonium  (cytoplasm)
   Genes: WP_002883011.1 or BN426_RS19055 or BN426_RS12505

3. cyclic 2,3-diphosphoglycerate synthase
   2,3-bisphosphonato-D-glycerate(5-) + ATP + H+ ⇌ ADP + Cyclic 2,3-bisphospho-D-glycerate + phosphate  (cytoplasm)
   Genes: BN426_RS17545 or WP_002915113.1_A or BN426_RS17575 or WP_002915113.1_B

4. D-Glyceraldehyde 3-phosphate phosphatase
   L-arginine + Glyceraldehyde 3-phosphate ⇌ H+ + L-N2-(2-Carboxyethyl)arginine + phosphate  (cytoplasm)
   Genes: WP_002918382.1 or BN426_RS09420

5. Carboxylic Acid Dissociation, EC 4.2.1.1
   CO2 + H2O ⇌ H+ + Bicarbonate  (cytoplasm)
   Genes: BN426_RS11640 or BN426_RS16660 or WP_002907811.1 or WP_032457564.1 or WP_002888821.1

6. Peptidylproline Cis-Trans-Isomerase, EC 5.2.1.8
   Peptidylproline-(Omega=0) ⇌ Peptidylproline-(Omega=180)  (cytoplasm)
   Genes: WP_002891856.1 or WP_002920140.1

7. Aminoacyl-tRNA Aminoacylhydrolase, EC 3.1.1.29
   N-Substituted-Aminoacyl-tRNA + H2O → N-Substituted-Amino-Acid + tRNA  (cytoplasm)
   Genes: BN426_RS21770

8. Peptide-L-Aspartate, 2-Oxoglutarate:Oxygen Oxidoreductase (3-Hydroxylating), EC 1.14.11.16
   Peptide-L-Aspartate + 2-Oxoglutarate + O2 → Peptide-3-Hydroxy-L-Aspartate + CO2 + Succinate  (cytoplasm)
   Genes: WP_004188912.1

9. GTP:5-Hydroxy-L-Lysine O-Phosphotransferase, EC 2.7.1.81
   GTP + erythro-5-hydroxy-L-lysinium(1+) ⇌ 5-phosphonooxy-L-lysine + GDP  (cytoplasm)
   Genes: WP_002913833.1

10. 2-Oxo-acid carboxy-lyase
   2-Oxocarboxylate + H+ ⇌ Aldehyde + CO2  (cytoplasm)
   Genes: BN426_RS18275

11. primary_alcohol:NAD+ oxidoreductase
   Primary alcohol + NAD+ ⇌ Aldehyde + H+ + NADH  (cytoplasm)
   Genes: WP_002886990.1 or WP_002901714.1 or WP_002901258.1 or BN426_RS15735 or BN426_RS23660 or BN426_RS07760 or BN426_RS15995 or BN426_RS27100 or BN426_RS17780 or WP_002904422.1 or WP_032458500.1

12. alcohol:NAD+ oxidoreductase
   2-Hydroxymethylnaphthalene + NAD+ ⇌ 2-Naphthaldehyde + H+ + NADH  (cytoplasm)
   Genes: BN426_RS15995 or BN426_RS23660 or BN426_RS07760 or WP_002904422.1 or WP_032458500.1 or BN426_RS17780 or BN426_RS27100 or WP_002886990.1 or WP_002901714.1 or WP_002901258.1 or BN426_RS15735

13. alcohol:NAD+ oxidoreductase
   1-Hydroxymethylnaphthalene + NAD+ ⇌ 1-Naphthaldehyde + H+ + NADH  (cytoplasm)
   Genes: WP_002901258.1 or BN426_RS15735 or WP_002901714.1 or WP_002886990.1 or BN426_RS17780 or BN426_RS27100 or WP_002904422.1 or WP_032458500.1 or BN426_RS23660 or BN426_RS07760 or BN426_RS15995

14. Orthophosphoric-monoester phosphohydrolase (alkaline optimum)
   H2O + Phosphate monoester ⇌ H+ + alcohol + phosphate  (cytoplasm)
   Genes: WP_002895889.1

15. NAD+:peptide-diphthamide N-(ADP-D-ribosyl)transferase
   NAD+ + Peptide diphthamide ⇌ H+ + Nicotinamide + Peptide N-(ADP-D-ribosyl)diphthamide  (cytoplasm)
   Genes: BN426_RS13555 or WP_002887787.1

16. [Acetyl-CoA carboxylase] phosphate phosphohydrolase
   [Acetyl-CoA carboxylase] phosphate + H2O ⇌ [Acetyl-CoA carboxylase] + H+ + phosphate  (cytoplasm)
   Genes: WP_004152837.1

17. Peroxidase (Multiple Substrates), EC 1.11.1.21, 1.11.1.6, 1.11.1.7
   Hydrogen peroxide + methanol → formaldehyde + 2 H2O  (cytoplasm)
   Genes: BN426_RS08840 or WP_002898921.1

18. Secondary_alcohol:NAD+ oxidoreductase
   Secondary alcohol + NAD+ ⇌ H+ + Ketone + NADH  (cytoplasm)
   Genes: WP_002901258.1 or BN426_RS15735 or WP_002886990.1 or WP_002901714.1 or WP_002904422.1 or WP_032458500.1 or BN426_RS27100 or BN426_RS17780 or BN426_RS15995 or BN426_RS23660 or BN426_RS07760

Genes: WP_002915159.1, WP_002883011.1, BN426_RS19055, BN426_RS12505, BN426_RS17545, WP_002915113.1_A, BN426_RS17575, WP_002915113.1_B, WP_002918382.1, BN426_RS09420, BN426_RS11640, BN426_RS16660, WP_002907811.1, WP_032457564.1, WP_002888821.1, WP_002891856.1, WP_002920140.1, BN426_RS21770, WP_004188912.1, WP_002913833.1, BN426_RS18275, BN426_RS15995, BN426_RS23660, BN426_RS07760, WP_002904422.1, WP_032458500.1, BN426_RS17780, BN426_RS27100, WP_002886990.1, WP_002901714.1, WP_002901258.1, BN426_RS15735, WP_002895889.1, BN426_RS13555, WP_002887787.1, WP_004152837.1, BN426_RS08840, WP_002898921.1